Organism: Saccharomyces cerevisiae
Category: Metabolite Pathway / Metabolic

Summary
The biosynthesis of cardiolipin (CL) begins in the endoplasmic reticulum. Glycerone phosphate interacts with an NADPH resulting in the release of NADP and glycerol 3-phosphate. Glycerol 3-phosphate reacts with glycerol-3-phosphate O-acyltransferase resulting in the release of 1-acyl-sn-glycerol 3-phosphate (lysophosphatidic acid or LysoPA). The resulting compound reacts with an acyl-CoA via lysophosphatidate acyltransferase, resulting in the release of a phosphatidic acid (PA or 1,2-diacyl-sn-glycerol 3-phosphate). Phosphatidic acid is transported to the mitochondrial outer membrane. Once in, it gets transported into the mitochondrial inner membrane. The phosphatidic acid reacts with cytidine triphosphate through a phosphatidate cytidyltransferase resulting in the release of a CDP-diacylglycerol (CDP-DG). The resulting compound reacts with a glycerol 3-phosphate through a CDP-diacylglycerol-glycerol-3-phosphate 3-phosphatidyltransferase resulting in the release of cytidine monophosphate and phosphatidylglycerophosphate (PGP). PGP reacts with phosphatidylglycerophosphatase GEP4 resulting in the release of phosphatidylglycerol (PG). PG reacts with a CDP-DG through a cardiolipin synthase resulting in the release of CL and cytidine monophosphate. Cardiolipin remodelling begins with the removal of an acyl chain to form 1-monolysocardiolipin (1-MLCL) via the lipase Cld1p. This is followed by the enzyme Taz1p transferring an acyl chain from a phospholipid (e.g. phosphatidylcholine) to reform cardiolipin.

Reactions
1. Hydrogen Ion + Glycerone phosphate + NADPH => NADP + Glycerol 3-phosphate
2. (2E)-Hexadecenoyl-CoA + Glycerol 3-phosphate => Coenzyme A + 1-palmitoylglycerol 3-phosphate; catalysed by Glycerol-3-phosphate O-acyltransferase (GPT2, SCT1)
3. Palmityl-CoA + 1-palmitoylglycerol 3-phosphate => Coenzyme A + PA(14:1(11Z)/14:1(11Z)); catalysed by oleoyl-CoA: lysophosphatidate acyltransferase (LOA1, ALE1, TGL4, SLC1, TGL5)
4. Transport: PA(14:1(11Z)/14:1(11Z)) [Mitochondrial Outer Membrane] => PA(14:1(11Z)/14:1(11Z)) [Inner Membrane]; transporter: Ups1/Mdm35p heterodimer (UPS1, MDM35)
5. Transport: PA(14:1(11Z)/14:1(11Z)) [Endoplasmic Reticulum] => PA(14:1(11Z)/14:1(11Z)) [Mitochondrial Outer Membrane]; transporter: ERMES COMPLEX (MMM1, MDM12, MDM10, MDM34)
6. Cytidine triphosphate + PA(14:1(11Z)/14:1(11Z)) + Hydrogen Ion => Pyrophosphate + CDP-DG(14:1(11Z)/14:1(11Z)); catalysed by Phosphatidate cytidylyltransferase (CDS1, TAM41); EC 2.7.7.41
7. CDP-DG(14:1(11Z)/14:1(11Z)) + Glycerol 3-phosphate => Cytidine monophosphate + PGP(16:0/16:0) + Hydrogen Ion; catalysed by CDP-diacylglycerol--glycerol-3-phosphate 3-phosphatidyltransferase (PGS1); EC 2.7.8.5
8. Water + PGP(16:0/16:0) => PG(16:0/16:0) + Phosphate; catalysed by Phosphatidylglycerophosphatase GEP4, mitochondrial (GEP4); EC 3.1.3.27
9. PG(16:0/16:0) + CDP-DG(18:1(11Z)/22:0) => Cytidine monophosphate + Hydrogen Ion + CL(14:1(11Z)/14:1(11Z)/18:1(11Z)/22:0); catalysed by Cardiolipin synthase (CMP-forming) (CRD1); EC 2.7.8.41
10. CL(14:1(11Z)/14:1(11Z)/18:1(11Z)/22:0) => CL(14:1(11Z)/14:1(11Z)/18:1(11Z)/22:0) (the change is not specified)
11. CL(14:1(11Z)/14:1(11Z)/18:1(11Z)/22:0) => 1-MLCL(0:0/16:0/16:0/16:0); catalysed by lipase Cldp1 (CENPK1137D_3078)
12. 1-MLCL(0:0/16:0/16:0/16:0) => 2-MLCL(16:0/16:0/16:0/0:0)
13. 2-MLCL(16:0/16:0/16:0/0:0) => 2-MLCL(16:0/16:0/16:0/0:0) (the change is not specified)
14. 2-MLCL(16:0/16:0/16:0/0:0) => CL(14:1(11Z)/14:1(11Z)/18:1(11Z)/22:0); catalysed by transacylase Taz1p (CENPK1137D_1833)

Proteins
Glycerol-3-phosphate O-acyltransferase 2 (GPT2, P36148); Glycerol-3-phosphate O-acyltransferase 1 (SCT1, P32784); acyl-CoA:lyso-phospholipid acyltransferase (ALE1, Q08548); Probable 1-acyl-sn-glycerol-3-phosphate acyltransferase (SLC1, P33333); Lipase 4 (TGL4, P36165); Lysophosphatidic acid:oleoyl-CoA acyltransferase 1 (LOA1, Q06508); Lipase 5 (TGL5, Q12043); CDP-diacylglycerol--glycerol-3-phosphate 3-phosphatidyltransferase (PGS1, P25578); Phosphatidate cytidylyltransferase, mitochondrial (TAM41, P53230); Phosphatidylglycerophosphatase GEP4, mitochondrial (GEP4, P38812); Protein UPS1, mitochondrial (UPS1, Q05776); Mitochondrial distribution and morphology protein 34 (MDM34, P53083); Phosphatidate cytidylyltransferase (CDS1, P38221); Mitochondrial distribution and morphology protein 35 (MDM35, O60200); Maintenance of mitochondrial morphology protein 1 (MMM1, P41800); Mitochondrial distribution and morphology protein 10 (MDM10, P18409); Mitochondrial distribution and morphology protein 12 (MDM12, Q92328); Cardiolipin synthase (CMP-forming) (CRD1, Q07560); lipase Cldp1 (CENPK1137D_3078, N1P9W4); transacylase Taz1p (CENPK1137D_1833, N1NWI7)

Metabolites
(2E)-Hexadecenoyl-CoA; 1-MLCL(0:0/16:0/16:0/16:0); 1-palmitoylglycerol 3-phosphate; 2-MLCL(16:0/16:0/16:0/0:0); CDP-DG(14:1(11Z)/14:1(11Z)); CDP-DG(18:1(11Z)/22:0); CL(14:1(11Z)/14:1(11Z)/18:1(11Z)/22:0); Coenzyme A; Cytidine monophosphate; Cytidine triphosphate; Glycerol 3-phosphate; Glycerone phosphate; Hydrogen Ion; NADP; NADPH; PA(14:1(11Z)/14:1(11Z)); PG(16:0/16:0); PGP(16:0/16:0); Palmityl-CoA; Phosphate; Pyrophosphate; Water

References
PMID 8196651, PMID 7961476, PMID 15210723, PMID 7476212, PMID 8789261, PMID 9169874, PMID 11544256, PMID 8196765, PMID 24374639, PMID 7608137, PMID 1332308, PMID 8972579, PMID 8203164

Pathway: Cardiolipin Biosynthesis CL(14:1(11Z)/14:1(11Z)/18:1(11Z)/22:0) (SMP0008603, PW009461)